868 (emmaatlls/git_repository_emma): Xenobiotic tolerance
Organism: an organism or community that the file does not name
11 reactions and 6 genes.
The model file names no subsystems; reactions are grouped by the subsystem or pathway that their identifiers have in BiGG, VMH, KEGG or MetaCyc, so a group may be only a fragment of its pathway.

- H+ + 2 NADPH + 2 4 6 Trinitrotoluene → 4 Hydroxylamino 2 6 dinitrotoluene + H2O + 2 NADP+ in the cytosol. TNT nitroreductase 4 Hydroxylamino 2 6 dinitrotoluene, encoded by NCJNGA_00802 or NCJNGA_03837 or NCJNGA_04770.
- 4 Hydroxylamino 2 6 dinitrotoluene + 2 4 6 trinitrotoluene Meisenheimer dihydride complex → N N bis 3 5 dinitrotolyl amine + H2O + Nitrite in the cytosol. 2 4 6 dinitrotoluene meisenheimer dihydrideTNT derived hydroxylamines condensation, spontaneous (no gene).
- N N bis 3 5 dinitrotolyl amine [cytosol] + H+ [periplasm] → N N bis 3 5 dinitrotolyl amine [extracellular space] + H+ [cytosol]. N N bis 3 5 dinitrotolyl  amine extrusion pump, encoded by NCJNGA_00414 and NCJNGA_01315 and NCJNGA_01316.
- H+ + 2 NADH + 2 4 6 Trinitrotoluene → 4 Hydroxylamino 2 6 dinitrotoluene + H2O + 2 NAD+ in the cytosol. TNT nitroreductase 4 Hydroxylamino 2 6 dinitrotoluene, encoded by NCJNGA_00802.
- H+ + 2 NADPH + 2 4 6 Trinitrotoluene → 2 Hydroxylamino 4 6 dinitrotoluene + H2O + 2 NADP+ in the cytosol. TNT nitroreductase 2 Hydroxylamino 4 6 dinitrotoluene, encoded by NCJNGA_00802 or NCJNGA_03837 or NCJNGA_04770.
- 2 Hydroxylamino 4 6 dinitrotoluene + 2 4 6 trinitrotoluene Meisenheimer dihydride complex → N 2 methyl 3 5 dinitrophenyl 4 methyl 3 5 dinitroaniline + H2O + Nitrite in the cytosol. 2 4 6 dinitrotoluene meisenheimer dihydrideTNT derived hydroxylamines condensation, spontaneous (no gene).
- N 2 methyl 3 5 dinitrophenyl 4 methyl 3 5 dinitroaniline [cytosol] + H+ [periplasm] → N 2 methyl 3 5 dinitrophenyl 4 methyl 3 5 dinitroaniline [extracellular space] + H+ [cytosol]. N  2 methyl 3 5 dinitrophenyl  4 methyl 3 5 dinitroaniline extrusion pump, encoded by NCJNGA_00414 and NCJNGA_01315 and NCJNGA_01316.
- H+ + 2 NADH + 2 4 6 Trinitrotoluene → 2 Hydroxylamino 4 6 dinitrotoluene + H2O + 2 NAD+ in the cytosol. TNT nitroreductase 2 Hydroxylamino 4 6 dinitrotoluene, encoded by NCJNGA_00802.
- H+ + NADPH + 2 2 4 6 Trinitrotoluene → NADP+ + 2 2 4 6 Trinitrotoluene Meisenheimer monohydride complex in the cytosol. TNT nitroreductase Meisenheimer monohydride complex forming, encoded by NCJNGA_04770.
- H+ + NADPH + 2 2 4 6 Trinitrotoluene Meisenheimer monohydride complex → NADP+ + 2 2 4 6 trinitrotoluene Meisenheimer dihydride complex in the cytosol. TNT nitroreductase Meisenheimer dihydride complex forming, encoded by NCJNGA_04770.
- H+ [periplasm] + 2 4 6 Trinitrotoluene [cytosol] → H+ [cytosol] + 2 4 6 Trinitrotoluene [extracellular space]. 2 4 6 trinitrotoluene extrusion pump, encoded by NCJNGA_00414 and NCJNGA_01315 and NCJNGA_01316.